L_lactis_310 (DriesClose/Validation-PaRMMoSaHN): photorespiration II
Organism: an organism or community that the file does not name
9 reactions and 5 genes.

1. Glycolate:NAD+ oxidoreductase, EC 1.1.1.29
   NAD + Glycolate => H+ + Glyoxalate + NADH  (cytosol)
   Genes: MAHDIM_03335

2. L-Serine:glyoxylate aminotransferase, EC 2.6.1.45
   Glyoxalate + L-Serine <=> Glycine + Hydroxypyruvate  (cytosol)
   Genes: MAHDIM_02840

3. 5,10-Methylenetetrahydrofolate:glycine hydroxymethyltransferase, EC 2.1.2.1
   H2O + Glycine + 5-10-Methylenetetrahydrofolate <=> L-Serine + Tetrahydrofolate  (cytosol)
   Genes: MAHDIM_03505

4. 5,10-methylenetetrahydromethanopterin:glycine hydroxymethyltransferase, EC 2.1.2.1
   L-Serine + H4MPT => H2O + Glycine + 5,10-Methylenetetrahydromethanopterin  (cytosol)
   Genes: MAHDIM_03505

5. D-Glycerate:NAD+ 2-oxidoreductase, EC 1.1.1.29
   NAD + Glycerate <=> H+ + NADH + Hydroxypyruvate  (cytosol)
   Genes: MAHDIM_03335

6. ATP:(R)-glycerate 2-phosphotransferase, EC 2.7.1.31
   ATP + Glycerate => H+ + ADP + 2-Phospho-D-glycerate  (cytosol)
   Genes: MAHDIM_05030

7. 2-Phospho-D-glycerate 2,3-phosphomutase, EC 5.4.2.11, 3.1.3.13
   2-Phospho-D-glycerate <=> 3-Phosphoglycerate  (cytosol)
   Genes: MAHDIM_02330

8. Glycolate oxidase, EC 1.1.99.14
   Glycolate + Ubiquinone-8 => Glyoxalate + Ubiquinol-8  (cytosol)

9. Glycolate:(FAD) 2-oxidoreductase, EC 1.1.99.14
   H+ + FAD + Glycolate => Glyoxalate + FADH2  (cytosol)